# Metabolic pathways - Burkholderia cenocepacia HI2424 (part 11 of 11)
KEGG pathway bch01100
Organism: Burkholderia cenocepacia HI2424 (Prokaryotes > Bacteria > Betaproteobacteria > Burkholderia)
Genes are placed on KEGG's reference pathway by orthology. The organism may not use every step.

[Further reactions]
(R)-3-(4-Hydroxyphenyl)lactate <=> 3-(4-Hydroxyphenyl)pyruvate. (R)-3-(4-Hydroxyphenyl)lactate + NAD+ <=> 3-(4-Hydroxyphenyl)pyruvate + NADH + H+ (R03337, EC 1.1.1.237). Catalysed by hydroxycarboxylate dehydrogenase B: Bcen2424_4910.
(R)-3-(4-Hydroxyphenyl)lactate <=> 3-(4-Hydroxyphenyl)pyruvate. (R)-3-(4-Hydroxyphenyl)lactate + NADP+ <=> 3-(4-Hydroxyphenyl)pyruvate + NADPH + H+ (R03339, EC 1.1.1.237). Catalysed by hydroxycarboxylate dehydrogenase B: Bcen2424_4910.
2-Carboxy-2,5-dihydro-5-oxofuran-2-acetate <=> 2-Oxo-2,3-dihydrofuran-5-acetate. 2-Carboxy-2,5-dihydro-5-oxofuran-2-acetate <=> 2-Oxo-2,3-dihydrofuran-5-acetate + CO2 (R03470, EC 4.1.1.44). Catalysed by 4-carboxymuconolactone decarboxylase: Bcen2424_1843, Bcen2424_3662, Bcen2424_4087, Bcen2424_5750, Bcen2424_6060.
2',3'-Cyclic AMP <=> 3'-AMP. 2',3'-Cyclic AMP + H2O <=> 3'-AMP (R03537, EC 3.1.4.16). Catalysed by 2',3'-cyclic-nucleotide 2'-phosphodiesterase / 3'-nucleotidase: Bcen2424_2902.
3'-AMP <=> Adenosine. 3'-AMP + H2O <=> Adenosine + Orthophosphate (R01562, EC 3.1.3.6). Catalysed by 2',3'-cyclic-nucleotide 2'-phosphodiesterase / 3'-nucleotidase: Bcen2424_2902; 5'/3'-nucleotidase: Bcen2424_1823, Bcen2424_3354.
2',3'-Cyclic UMP <=> 3'-UMP. 2',3'-Cyclic UMP + H2O <=> 3'-UMP (R03538, EC 3.1.4.16). Catalysed by 2',3'-cyclic-nucleotide 2'-phosphodiesterase / 3'-nucleotidase: Bcen2424_2902.
3'-UMP <=> Uridine. 3'-UMP + H2O <=> Uridine + Orthophosphate (R01877, EC 3.1.3.6). Catalysed by 2',3'-cyclic-nucleotide 2'-phosphodiesterase / 3'-nucleotidase: Bcen2424_2902; 5'/3'-nucleotidase: Bcen2424_1823, Bcen2424_3354.
Cyanate <=> Carbamate. Cyanate + H+ + HCO3- <=> CO2 + Carbamate (R03546, EC 4.2.1.104). Catalysed by cyanate lyase: Bcen2424_3389.
Carbamate <=> Carbamoyl phosphate. ATP + Carbamate <=> ADP + Carbamoyl phosphate (R01395, EC 6.3.5.5). Catalysed by carbamoyl-phosphate synthase large subunit: Bcen2424_1292; carbamoyl-phosphate synthase small subunit: Bcen2424_1290.
L-Selenocysteine <=> L-Alanine + Hydrogen selenide. L-Selenocysteine + Reduced acceptor <=> Hydrogen selenide + L-Alanine + Acceptor (R03599, EC 4.4.1.16). Catalysed by cysteine desulfurase / selenocysteine lyase: Bcen2424_3517.
Hydrogen selenide <=> Selenophosphoric acid. ATP + Hydrogen selenide + H2O <=> AMP + Selenophosphoric acid + Orthophosphate (R03595, EC 2.7.9.3). Catalysed by selenide, water dikinase: Bcen2424_5358.
Selenophosphoric acid <=> L-Selenocysteinyl-tRNA(Sec). L-Seryl-tRNA(Sec) + Selenophosphoric acid <=> L-Selenocysteinyl-tRNA(Sec) + Orthophosphate (R08219, EC 2.9.1.1). Catalysed by L-seryl-tRNA(Ser) seleniumtransferase: Bcen2424_3988.
Glutaminyl-tRNA <=> L-Glutamine. ATP + L-Glutamine + tRNA(Gln) <=> AMP + Diphosphate + Glutaminyl-tRNA (R03652, EC 6.1.1.18). Catalysed by glutaminyl-tRNA synthetase: Bcen2424_1405.
2-Dehydro-3-deoxy-L-fuconate <=> L-Fuconate. L-Fuconate <=> 2-Dehydro-3-deoxy-L-fuconate + H2O (R03688, EC 4.2.1.68). Catalysed by L-fuconate dehydratase: Bcen2424_5041.
Aminoacetone <=> Methylglyoxal. Aminoacetone + H2O + Oxygen <=> Methylglyoxal + Ammonia + Hydrogen peroxide (R02529, EC 1.4.3.4). Catalysed by monoamine oxidase: amine oxidase, Bcen2424_5823.
Phylloquinone <=> Phylloquinol. Phylloquinone + NADH + H+ <=> Phylloquinol + NAD+ (R03816, EC 1.6.5.2). Catalysed by NAD(P)H dehydrogenase (quinone): Bcen2424_3767; NAD(P)H dehydrogenase (quinone): Bcen2424_0315, Bcen2424_1455, Bcen2424_6057, Bcen2424_6131; NAD(P)H dehydrogenase (quinone): Bcen2424_5861, Bcen2424_6632.
Glutaminyl-tRNA <=> L-Glutamyl-tRNA(Gln). Glutaminyl-tRNA + L-Glutamate + Orthophosphate + ADP <=> L-Glutamyl-tRNA(Gln) + L-Glutamine + ATP + H2O (R03905, EC 6.3.5.7). Catalysed by aspartyl-tRNA(Asn)/glutamyl-tRNA(Gln) amidotransferase subunit A: Bcen2424_1022, Bcen2424_5032.
2',3'-Cyclic CMP <=> 3'-CMP. 2',3'-Cyclic CMP + H2O <=> 3'-CMP (R03929, EC 3.1.4.16). Catalysed by 2',3'-cyclic-nucleotide 2'-phosphodiesterase / 3'-nucleotidase: Bcen2424_2902.
3'-CMP <=> Cytidine. 3'-CMP + H2O <=> Cytidine + Orthophosphate (R02370, EC 3.1.3.6). Catalysed by 2',3'-cyclic-nucleotide 2'-phosphodiesterase / 3'-nucleotidase: Bcen2424_2902; 5'/3'-nucleotidase: Bcen2424_1823, Bcen2424_3354.
3-Hydroxyisovaleryl-CoA <=> 3-Methylcrotonyl-CoA. 3-Hydroxyisovaleryl-CoA <=> 3-Methylcrotonyl-CoA + H2O (R04137, EC 4.2.1.17). Catalysed by enoyl-CoA hydratase: Bcen2424_0176, Bcen2424_0544.
2-Aminoethylphosphonate <=> Phosphonoacetaldehyde. 2-Aminoethylphosphonate + Pyruvate <=> Phosphonoacetaldehyde + L-Alanine (R04152, EC 2.6.1.37). Catalysed by 2-aminoethylphosphonate-pyruvate transaminase: Bcen2424_4119, Bcen2424_5301.
Globoside <=> alpha-D-Galactosyl-(1->4)-beta-D-galactosyl-(1->4)-beta-D-glucosyl-(1<->1)-ceramide. alpha-D-Galactosyl-(1->4)-beta-D-galactosyl-(1->4)-beta-D-glucosyl-(1<->1)-ceramide + N-Acetyl-D-galactosamine <=> Globoside + H2O (R04184, EC 3.2.1.52). Catalysed by hexosaminidase: Bcen2424_2820.
(2S,3S)-3-Hydroxy-2-methylbutanoyl-CoA <=> 2-Methylbut-2-enoyl-CoA. (2S,3S)-3-Hydroxy-2-methylbutanoyl-CoA <=> 2-Methylbut-2-enoyl-CoA + H2O (R04204, EC 4.2.1.17). Catalysed by enoyl-CoA hydratase: Bcen2424_0176, Bcen2424_0544.
2-Methylbut-2-enoyl-CoA <=> (S)-2-Methylbutanoyl-CoA. (S)-2-Methylbutanoyl-CoA + Acceptor <=> 2-Methylbut-2-enoyl-CoA + Reduced acceptor (R03172, EC 1.3.8.7). Catalysed by acyl-CoA dehydrogenase: Bcen2424_1668, Bcen2424_3485, Bcen2424_4213, Bcen2424_5844, Bcen2424_6016, Bcen2424_6174.
4-Hydroxyphenylethanol <=> 4-Hydroxyphenylacetaldehyde. 4-Hydroxyphenylethanol + NAD+ <=> 4-Hydroxyphenylacetaldehyde + NADH + H+ (R04304, EC 1.1.1.90). Catalysed by aryl-alcohol dehydrogenase: Bcen2424_6517.
O-1-Alk-1-enyl-2-acyl-sn-glycero-3-phosphoethanolamine <=> 1-Alkenyl-2-acylglycerol. O-1-Alk-1-enyl-2-acyl-sn-glycero-3-phosphoethanolamine + H2O <=> 1-Alkenyl-2-acylglycerol + Ethanolamine phosphate (R07381, EC 3.1.4.3). Catalysed by phospholipase C: Bcen2424_4462.
N-Acetyl-D-galactosaminyl-(N-acetylneuraminyl)-D-galactosyl-D-glucosylceramide <=> GM3. N-Acetyl-D-galactosaminyl-(N-acetylneuraminyl)-D-galactosyl-D-glucosylceramide + H2O <=> GM3 + N-Acetyl-D-galactosamine (R04586, EC 3.2.1.52). Catalysed by hexosaminidase: Bcen2424_2820.
3-(3-Hydroxyphenyl)propanoic acid <=> 3-(2,3-Dihydroxyphenyl)propanoate. 3-(3-Hydroxyphenyl)propanoic acid + Oxygen + NADH + H+ <=> 3-(2,3-Dihydroxyphenyl)propanoate + H2O + NAD+ (R06786, EC 1.14.13.127). Catalysed by 3-(3-hydroxy-phenyl)propionate hydroxylase: Bcen2424_0161, Bcen2424_0817, Bcen2424_5774, Bcen2424_6722.
Phenylpropanoate <=> cis-3-(Carboxy-ethyl)-3,5-cyclo-hexadiene-1,2-diol. Phenylpropanoate + Oxygen + NADH + H+ <=> cis-3-(Carboxy-ethyl)-3,5-cyclo-hexadiene-1,2-diol + NAD+ (R06782, EC 1.14.12.19). Catalysed by 3-phenylpropionate/trans-cinnamate dioxygenase ferredoxin reductase component: Bcen2424_2680, Bcen2424_4699; 3-phenylpropionate/trans-cinnamate dioxygenase ferredoxin component: Bcen2424_2681, Bcen2424_4711.
5-Hydroxyindoleacetaldehyde <=> 5-Hydroxyindoleacetate. 5-Hydroxyindoleacetaldehyde + NAD+ + H2O <=> 5-Hydroxyindoleacetate + H+ + NADH (R04903, EC 1.2.1.3). Catalysed by aldehyde dehydrogenase (NAD+): Bcen2424_1758, Bcen2424_2418, Bcen2424_3431, Bcen2424_4655, Bcen2424_5904, Bcen2424_6094, Bcen2424_6671.
5-Hydroxykynurenamine <=> 4,6-Dihydroxyquinoline. 5-Hydroxykynurenamine + H2O + Oxygen <=> 4,6-Dihydroxyquinoline + Ammonia + Hydrogen peroxide + H2O (R04908, EC 1.4.3.4). Catalysed by monoamine oxidase: amine oxidase, Bcen2424_5823.
L-Selenocystathionine <=> Selenohomocysteine. L-Selenocystathionine + H2O <=> Selenohomocysteine + Ammonia + Pyruvate (R04941, EC 4.4.1.13). Catalysed by cysteine-S-conjugate beta-lyase: Bcen2424_1779; cysteine-S-conjugate beta-lyase: Bcen2424_3263, Bcen2424_6907.
Selenohomocysteine <=> L-Selenomethionine. Selenohomocysteine + 5-Methyltetrahydropteroyltri-L-glutamate <=> L-Selenomethionine + Tetrahydropteroyltri-L-glutamate (R09365, EC 2.1.1.13, 2.1.1.14). Catalysed by 5-methyltetrahydrofolate--homocysteine methyltransferase: Bcen2424_2916, Bcen2424_2917; 5-methyltetrahydropteroyltriglutamate--homocysteine methyltransferase: Bcen2424_5286.
L-Selenomethionine <=> Selenomethionyl-tRNA(Met). ATP + L-Selenomethionine + tRNA(Met) <=> AMP + Diphosphate + Selenomethionyl-tRNA(Met) (R04773, EC 6.1.1.10). Catalysed by methionyl-tRNA synthetase: Bcen2424_2437.
GA2 <=> Lactosylceramide. GA2 + H2O <=> Lactosylceramide + N-Acetyl-D-galactosamine (R03492, EC 3.2.1.52). Catalysed by hexosaminidase: Bcen2424_2820.
2',3'-Cyclic GMP <=> Guanosine 3'-phosphate. 2',3'-Cyclic GMP + H2O <=> Guanosine 3'-phosphate (R05135, EC 3.1.4.16). Catalysed by 2',3'-cyclic-nucleotide 2'-phosphodiesterase / 3'-nucleotidase: Bcen2424_2902.
Guanosine 3'-phosphate <=> Guanosine. Guanosine 3'-phosphate + H2O <=> Guanosine + Orthophosphate (R02148, EC 3.1.3.6). Catalysed by 2',3'-cyclic-nucleotide 2'-phosphodiesterase / 3'-nucleotidase: Bcen2424_2902; 5'/3'-nucleotidase: Bcen2424_1823, Bcen2424_3354.
Ethanol <=> Acetaldehyde. Ethanol + 2 Ferricytochrome c <=> 2 Ferrocytochrome c + Acetaldehyde + 2 H+ (R05198, EC 1.1.2.8). Catalysed by alcohol dehydrogenase (cytochrome c): Bcen2424_5126.
trans-3-Chloroacrylic acid <=> trans-3-Chloroallyl aldehyde. trans-3-Chloroallyl aldehyde + H2O <=> trans-3-Chloroacrylic acid + 2 H+ (R05237, EC 1.2.1.3). Catalysed by aldehyde dehydrogenase (NAD+): Bcen2424_1758, Bcen2424_2418, Bcen2424_3431, Bcen2424_4655, Bcen2424_5904, Bcen2424_6094, Bcen2424_6671.
trans-3-Chloroallyl aldehyde <=> trans-3-Chloro-2-propene-1-ol. trans-3-Chloro-2-propene-1-ol + NAD+ <=> trans-3-Chloroallyl aldehyde + NADH + H+ (R05233, EC 1.1.1.1). Catalysed by alcohol dehydrogenase: Bcen2424_3424; S-(hydroxymethyl)glutathione dehydrogenase / alcohol dehydrogenase: Bcen2424_2604; alcohol dehydrogenase, propanol-preferring: Bcen2424_4438.
cis-3-Chloroacrylic acid <=> cis-3-Chloroallyl aldehyde. cis-3-Chloroallyl aldehyde + H2O <=> cis-3-Chloroacrylic acid + 2 H+ (R05238, EC 1.2.1.3). Catalysed by aldehyde dehydrogenase (NAD+): Bcen2424_1758, Bcen2424_2418, Bcen2424_3431, Bcen2424_4655, Bcen2424_5904, Bcen2424_6094, Bcen2424_6671.
cis-3-Chloroallyl aldehyde <=> cis-3-Chloro-2-propene-1-ol. cis-3-Chloro-2-propene-1-ol + NAD+ <=> cis-3-Chloroallyl aldehyde + NADH + H+ (R05234, EC 1.1.1.1). Catalysed by alcohol dehydrogenase: Bcen2424_3424; S-(hydroxymethyl)glutathione dehydrogenase / alcohol dehydrogenase: Bcen2424_2604; alcohol dehydrogenase, propanol-preferring: Bcen2424_4438.
Chloroacetic acid <=> Chloroacetaldehyde. Chloroacetaldehyde + NAD+ + H2O <=> Chloroacetic acid + NADH + H+ (R05286, EC 1.2.1.3). Catalysed by aldehyde dehydrogenase (NAD+): Bcen2424_1758, Bcen2424_2418, Bcen2424_3431, Bcen2424_4655, Bcen2424_5904, Bcen2424_6094, Bcen2424_6671.
Chloroacetaldehyde <=> 2-Chloroethanol. 2-Chloroethanol + 2 Ferricytochrome c <=> Chloroacetaldehyde + 2 Ferrocytochrome c + 2 H+ (R05285, EC 1.1.2.8). Catalysed by alcohol dehydrogenase (cytochrome c): Bcen2424_5126.
Chloroacetic acid <=> Glycolate. Chloroacetic acid + H2O <=> Glycolate + Hydrochloric acid (R05287, EC 3.8.1.2, 3.8.1.3). Catalysed by 2-haloacid dehalogenase: Bcen2424_0516, Bcen2424_2051, Bcen2424_4051, Bcen2424_6682; haloacetate dehalogenase: Bcen2424_2964, Bcen2424_6337.
2-Chloromaleylacetate <=> 2-Maleylacetate. 2-Chloromaleylacetate + NADH <=> 2-Maleylacetate + NAD+ + Cl- (R05355, EC 1.3.1.32). Catalysed by maleylacetate reductase: Bcen2424_3432.
cis-2-Chloro-4-carboxymethylenebut-2-en-1,4-olide <=> 2-Chloromaleylacetate. cis-2-Chloro-4-carboxymethylenebut-2-en-1,4-olide + H2O <=> 2-Chloromaleylacetate (R05511, EC 3.1.1.45). Catalysed by carboxymethylenebutenolidase: Bcen2424_0276, Bcen2424_3874, Bcen2424_6207, Bcen2424_6771.
4-Chlorocatechol <=> 5-Chloro-2-hydroxymuconic semialdehyde. 4-Chlorocatechol + Oxygen <=> 5-Chloro-2-hydroxymuconic semialdehyde (R05406, EC 1.13.11.2). Catalysed by catechol 2,3-dioxygenase: Bcen2424_6725.
D-Arabitol <=> D-Xylulose. D-Arabitol + NAD+ <=> D-Xylulose + NADH + H+ (R05604, EC 1.1.1.11). Catalysed by D-arabinitol 4-dehydrogenase: Bcen2424_2585.
D-Galactarate <=> 5-Dehydro-4-deoxy-D-glucarate. D-Galactarate <=> 5-Dehydro-4-deoxy-D-glucarate + H2O (R05608, EC 4.2.1.42). Catalysed by galactarate dehydratase: Bcen2424_5316.
Cobalt-precorrin 3 <=> Cobalt-precorrin 4. Cobalt-precorrin 3 + S-Adenosyl-L-methionine <=> Cobalt-precorrin 4 + S-Adenosyl-L-homocysteine (R05809, EC 2.1.1.131). Catalysed by cobalt-precorrin 5A hydrolase / cobalt-factor III methyltransferase / precorrin-3B C17-methyltransferase: Bcen2424_1671.
L-Allothreonine <=> Glycine. L-Allothreonine <=> Glycine + Acetaldehyde (R06171, EC 4.1.2.48). Catalysed by threonine aldolase: Bcen2424_5475.
(R,R)-Tartaric acid <=> 2-Hydroxy-3-oxosuccinate. (R,R)-Tartaric acid + NAD+ <=> 2-Hydroxy-3-oxosuccinate + NADH + H+ (R06180, EC 1.1.1.93). Catalysed by tartrate dehydrogenase/decarboxylase / D-malate dehydrogenase: Bcen2424_3709, Bcen2424_5707, Bcen2424_5903.
2-Fluorobenzoate <=> 2-Fluorocyclohexadiene-cis,cis-1,2-diol-1-carboxylate. 2-Fluorobenzoate + NADH + H+ + Oxygen <=> 2-Fluorocyclohexadiene-cis,cis-1,2-diol-1-carboxylate + NAD+ (R08100, EC 1.14.12.10). Catalysed by benzoate/toluate 1,2-dioxygenase subunit alpha: Bcen2424_6524; benzoate/toluate 1,2-dioxygenase subunit beta: Bcen2424_6525; benzoate/toluate 1,2-dioxygenase reductase component: Bcen2424_6526.
3-Fluorobenzoate <=> 5-Fluorocyclohexadiene-cis,cis-1,2-diol-1-carboxylate. 3-Fluorobenzoate + NADH + H+ + Oxygen <=> 5-Fluorocyclohexadiene-cis,cis-1,2-diol-1-carboxylate + NAD+ (R08109, EC 1.14.12.10). Catalysed by benzoate/toluate 1,2-dioxygenase subunit alpha: Bcen2424_6524; benzoate/toluate 1,2-dioxygenase subunit beta: Bcen2424_6525; benzoate/toluate 1,2-dioxygenase reductase component: Bcen2424_6526.
5-Fluorocyclohexadiene-cis,cis-1,2-diol-1-carboxylate <=> 4-Fluorocatechol. 5-Fluorocyclohexadiene-cis,cis-1,2-diol-1-carboxylate + NAD+ <=> 4-Fluorocatechol + NADH + CO2 + H+ (R08112, EC 1.3.1.25). Catalysed by dihydroxycyclohexadiene carboxylate dehydrogenase: Bcen2424_6527.
4-Fluorocatechol <=> 3-Fluoro-cis,cis-muconate. 4-Fluorocatechol + Oxygen <=> 3-Fluoro-cis,cis-muconate (R08115, EC 1.13.11.1). Catalysed by catechol 1,2-dioxygenase: Bcen2424_3769, Bcen2424_6523.
3-Fluoro-cis,cis-muconate <=> 4-Fluoromuconolactone (R08116, EC 5.5.1.1). Catalysed by muconate cycloisomerase: Bcen2424_3770.
4-Fluoromuconolactone <=> 2-Maleylacetate. 4-Fluoromuconolactone + H2O <=> 2-Maleylacetate + Hydrofluoric acid (R08121, EC 3.1.1.45). Catalysed by carboxymethylenebutenolidase: Bcen2424_0276, Bcen2424_3874, Bcen2424_6207, Bcen2424_6771.
4-Fluorobenzoate <=> 4-Fluorocyclohexadiene-cis,cis-1,2-diol-1-carboxylate. 4-Fluorobenzoate + NADH + H+ + Oxygen <=> 4-Fluorocyclohexadiene-cis,cis-1,2-diol-1-carboxylate + NAD+ (R08110, EC 1.14.12.10). Catalysed by benzoate/toluate 1,2-dioxygenase subunit alpha: Bcen2424_6524; benzoate/toluate 1,2-dioxygenase subunit beta: Bcen2424_6525; benzoate/toluate 1,2-dioxygenase reductase component: Bcen2424_6526.
4-Fluorocyclohexadiene-cis,cis-1,2-diol-1-carboxylate <=> 4-Fluorocatechol. 4-Fluorocyclohexadiene-cis,cis-1,2-diol-1-carboxylate + NAD+ <=> 4-Fluorocatechol + NADH + CO2 + H+ (R08113, EC 1.3.1.25). Catalysed by dihydroxycyclohexadiene carboxylate dehydrogenase: Bcen2424_6527.
Ethanol <=> Acetaldehyde. Ethanol + Ubiquinone <=> Acetaldehyde + Ubiquinol (R09479, EC 1.1.5.5). Catalysed by alcohol dehydrogenase (quinone), cytochrome c subunit: Bcen2424_4225, Bcen2424_4408, Bcen2424_5193, Bcen2424_6536.
FADH2 <=> FAD. FADH2 + NAD+ <=> FAD + NADH + H+ (R09748, EC 1.5.1.36). Catalysed by flavin reductase (NADH): Bcen2424_3609.
Reduced riboflavin <=> Riboflavin. Reduced riboflavin + NAD+ <=> Riboflavin + NADH + H+ (R09750, EC 1.5.1.36). Catalysed by flavin reductase (NADH): Bcen2424_3609.
1D-chiro-Inositol <=> 1-Keto-D-chiro-inositol. 1D-chiro-Inositol + NAD+ <=> 1-Keto-D-chiro-inositol + NADH + H+ (R09951, EC 1.1.1.369). Catalysed by myo-inositol 2-dehydrogenase / D-chiro-inositol 1-dehydrogenase: Bcen2424_1428, Bcen2424_2686.
1-Keto-D-chiro-inositol <=> 2,4,6/3,5-Pentahydroxycyclohexanone (R09952, EC 5.3.99.11). Catalysed by 2-keto-myo-inositol isomerase: Bcen2424_2685.
Linamarin <=> Acetone cyanohydrin. Linamarin + H2O <=> Acetone cyanohydrin + beta-D-Glucose (R10040, EC 3.2.1.21). Catalysed by beta-glucosidase: Bcen2424_2414, Bcen2424_4195; beta-glucosidase: Bcen2424_5652.
2-Dehydro-3-deoxy-L-fuconate <=> 2,4-Diketo-3-deoxy-L-fuconate. 2-Dehydro-3-deoxy-L-fuconate + NAD+ <=> 2,4-Diketo-3-deoxy-L-fuconate + NADH + H+ (R10690, EC 1.1.1.434). Catalysed by 2-dehydro-3-deoxy-L-fuconate 4-dehydrogenase: Bcen2424_5043.
L-Rhamnose <=> L-Rhamnono-1,4-lactone. L-Rhamnose + NADP+ <=> L-Rhamnono-1,4-lactone + NADPH + H+ (R10788, EC 1.1.1.377, 1.1.1.378). Catalysed by L-rhamnose 1-dehydrogenase: Bcen2424_6635.
L-Allothreonine <=> L-2-Amino-3-oxobutanoic acid. L-Allothreonine + NADP+ <=> L-2-Amino-3-oxobutanoic acid + NADPH + H+ (R10851, EC 1.1.1.381). Catalysed by 3-hydroxy acid dehydrogenase / malonic semialdehyde reductase: Bcen2424_0805.
(S)-2-Aminobutanoate <=> 2-Oxobutanoate. (S)-2-Aminobutanoate + 2-Oxoglutarate <=> 2-Oxobutanoate + L-Glutamate (R10991, EC 2.6.1.42). Catalysed by branched-chain amino acid aminotransferase: Bcen2424_2631, Bcen2424_4643.
(S)-2-Aminobutanoate <=> gamma-L-Glutamyl-L-2-aminobutyrate. ATP + L-Glutamate + (S)-2-Aminobutanoate <=> ADP + Orthophosphate + gamma-L-Glutamyl-L-2-aminobutyrate (R10993, EC 6.3.2.2). Catalysed by glutamate---cysteine ligase: Bcen2424_2864, Bcen2424_3149.
gamma-L-Glutamyl-L-2-aminobutyrate <=> Ophthalmate. ATP + gamma-L-Glutamyl-L-2-aminobutyrate + Glycine <=> ADP + Orthophosphate + Ophthalmate (R10994, EC 6.3.2.3). Catalysed by glutathione synthase: Bcen2424_2863.
L-Rhamnose <=> L-Rhamnono-1,4-lactone. L-Rhamnose + NAD+ <=> L-Rhamnono-1,4-lactone + NADH + H+ (R10995, EC 1.1.1.378). Catalysed by L-rhamnose 1-dehydrogenase: Bcen2424_6635.
Acyl-[acyl-carrier protein] <=> Acyl phosphate. Acyl-[acyl-carrier protein] + Orthophosphate <=> Acyl phosphate + Acyl-carrier protein (R12240, EC 2.3.1.274). Catalysed by phosphate acyltransferase: Bcen2424_1120.
Daidzin <=> Daidzein. Daidzin + H2O <=> Daidzein + beta-D-Glucose (R13051, EC 3.2.1.21). Catalysed by beta-glucosidase: Bcen2424_2414, Bcen2424_4195; beta-glucosidase: Bcen2424_5652.
beta-L-Fucopyranose <=> L-Fucono-1,5-lactone. beta-L-Fucopyranose + NADP+ <=> L-Fucono-1,5-lactone + NADPH + H+ (R13105, EC 1.1.1.435). Catalysed by L-fucose dehydrogenase: Bcen2424_5040.
Acyl-[acyl-carrier protein] + Malonyl-[acyl-carrier protein] <=> 3-Oxoacyl-[acyl-carrier protein] + CO2 + Acyl-carrier protein (R02768, EC 2.3.1.179, 2.3.1.41). Catalysed by 3-oxoacyl-[acyl-carrier-protein] synthase I: Bcen2424_2766; 3-oxoacyl-[acyl-carrier-protein] synthase II: Bcen2424_1125.

[Other genes on the map]
Bcen2424_0441: ubiquinol-cytochrome c reductase, iron-sulfur subunit [K00411; EC 7.1.1.8]
Bcen2424_0442: Cytochrome b/b6, N-terminal domain protein [K00412]
Bcen2424_0443: cytochrome c1 [K00413]
Bcen2424_2819: cyd operon protein YbgT [K00424; EC 7.1.1.7]
Bcen2424_2507: fatty acid desaturase [K00507; EC 1.14.19.1]
Bcen2424_5583: fatty acid desaturase [K00507; EC 1.14.19.1]
Bcen2424_5558: conserved hypothetical protein [K01822; EC 5.3.3.1]
Bcen2424_0100: ATP synthase F0, [K02108]
Bcen2424_0102: ATP synthase F0 subcomplex [K02109]
Bcen2424_0101: ATP synthase F0, [K02110]
Bcen2424_0104: ATP synthase F1 subcomplex alpha subunit [K02111; EC 7.1.2.2, 7.2.2.1]
Bcen2424_0106: ATP synthase F1 subcomplex beta subunit [K02112; EC 7.1.2.2, 7.2.2.1]
Bcen2424_0103: ATP synthase F1 subcomplex delta subunit [K02113]
Bcen2424_0107: ATP synthase F1 subcomplex epsilon subunit [K02114]
Bcen2424_4874: ATP synthase F1 subcomplex epsilon subunit [K02114]
Bcen2424_0105: ATP synthase F1 subcomplex gamma subunit [K02115]
Bcen2424_4873: ATP synthase F1, gamma subunit [K02115]
Bcen2424_2844: cytochrome c oxidase assembly protein CtaG/Cox11 [K02258]
Bcen2424_2846: Cytochrome-c oxidase [K02274; EC 7.1.1.9]
Bcen2424_2847: cytochrome c oxidase, subunit II [K02275; EC 7.1.1.9]
Bcen2424_6539: Cytochrome c, monoheme [K02275; EC 7.1.1.9]
Bcen2424_2842: cytochrome c oxidase, subunit III [K02276; EC 7.1.1.9]
Bcen2424_2069: cytochrome bo3 quinol oxidase subunit 3 [K02299]
Bcen2424_2068: cytochrome bo3 quinol oxidase subunit 4 [K02300]
Bcen2424_5312: RbsD or FucU transport [K02431; EC 5.1.3.29]
Bcen2424_0894: lipopolysaccharide heptosyltransferase I [K02841; EC 2.4.99.23]
Bcen2424_0989: lipopolysaccharide heptosyltransferase I [K02841; EC 2.4.99.23]
Bcen2424_2633: lipopolysaccharide heptosyltransferase II [K02843; EC 2.4.99.24]
Bcen2424_2310: O-antigen polymerase [K02847; EC 2.4.99.26]
Bcen2424_2311: glycosyl transferase, family 9 [K02849; EC 2.4.99.25]
Bcen2424_0553: peptidoglycan synthetase FtsI [K03587; EC 3.4.16.4]
Bcen2424_4227: peptidoglycan synthetase FtsI [K03587; EC 3.4.16.4]
Bcen2424_0614: monofunctional biosynthetic peptidoglycan transglycosylase [K03814; EC 2.4.99.28]
Bcen2424_5243: Rieske (2Fe-2S) domain protein [K03862; EC 1.14.13.82]
Bcen2424_5244: ferredoxin [K03863]
Bcen2424_3873: NADH dehydrogenase [K03885; EC 1.6.5.9]
Bcen2424_4751: FAD-dependent pyridine nucleotide-disulphide oxidoreductase [K03885; EC 1.6.5.9]
Bcen2424_5857: NADH dehydrogenase [K03885; EC 1.6.5.9]
Bcen2424_0387: penicillin-binding protein, 1A family [K05366; EC 2.4.99.28, 3.4.16.4]
Bcen2424_1948: penicillin-binding protein, 1A family [K05366; EC 2.4.99.28, 3.4.16.4]
Bcen2424_4361: Peptidoglycan glycosyltransferase [K05366; EC 2.4.99.28, 3.4.16.4]
Bcen2424_5259: Peptidoglycan glycosyltransferase [K05366; EC 2.4.99.28, 3.4.16.4]
Bcen2424_5438: penicillin-binding protein, 1A family [K05366; EC 2.4.99.28, 3.4.16.4]
Bcen2424_4556: penicillin-binding protein 1C [K05367; EC 2.4.99.28]
Bcen2424_5133: penicillin-binding protein 1C [K05367; EC 2.4.99.28]
Bcen2424_3113: cell elongation-specific peptidoglycan D,D-transpeptidase [K05515; EC 3.4.16.4]
Bcen2424_2893: penicillin-binding protein 6, Serine peptidase, MEROPS family S11 [K07258; EC 3.4.16.4]
Bcen2424_2619: D-Ala-D-Ala carboxypeptidase PBP3, Serine peptidase, MEROPS family S13 [K07259; EC 3.4.16.4, 3.4.21.-]
Bcen2424_0293: cytochrome c, class I [K08738]
Bcen2424_2463: cytochrome c, class I [K08738]
Bcen2424_1643: lysine/ornithine N-monooxygenase [K10531; EC 1.14.13.195, 1.14.13.196]
Bcen2424_6538: cytochrome c oxidase, subunit I [K15408; EC 7.1.1.9]
Bcen2424_0627: conserved hypothetical protein [K21830; EC 3.1.3.75]

[Modules complete in this genome]
Valine/isoleucine biosynthesis, pyruvate => valine / 2-oxobutanoate => isoleucine (M00019)
Serine biosynthesis, glycerate-3P => serine (M00020)
Cysteine biosynthesis, serine => cysteine (M00021)
Shikimate pathway, phosphoenolpyruvate + erythrose-4P => chorismate (M00022)
Tryptophan biosynthesis, chorismate => tryptophan (M00023)
Phenylalanine biosynthesis, chorismate => phenylpyruvate => phenylalanine (M00024)
Tyrosine biosynthesis, chorismate => HPP => tyrosine (M00025)
Riboflavin biosynthesis, plants and bacteria, GTP => riboflavin/FMN/FAD (M00125)
Tetrahydrofolate biosynthesis, GTP => THF (M00126)
Histidine biosynthesis, PRPP => histidine (M00026)
Ornithine biosynthesis, glutamate => ornithine (M00028)
Pyrimidine degradation, uracil => beta-alanine, thymine => 3-aminoisobutanoate (M00046)
De novo purine biosynthesis, PRPP + glutamine => IMP (M00048)
Adenine ribonucleotide biosynthesis, IMP => ADP,ATP (M00049)
Guanine ribonucleotide biosynthesis, IMP => GDP,GTP (M00050)
Pyrimidine ribonucleotide biosynthesis, UMP => UDP/UTP,CDP/CTP (M00052)
Deoxyribonucleotide biosynthesis, ADP/GDP/CDP/UDP => dATP/dGTP/dCTP/dUTP (M00053)
Leucine degradation, leucine => acetoacetate + acetyl-CoA (M00036)
beta-Oxidation, acyl-CoA synthesis (M00086)
Polyamine biosynthesis, arginine => agmatine => putrescine => spermidine (M00133)
GABA biosynthesis, eukaryotes, putrescine => GABA (M00135)
CMP-KDO biosynthesis, ribulose-5P => CMP-KDO (M00063)
ADP-LDmanHep biosynthesis, sedoheptulose-7P => ADP-LDmanHep (M00064)
Cytochrome bd ubiquinol oxidase (M00153)
Tyrosine degradation, tyrosine => homogentisate (M00044)
Histidine degradation, histidine => N-formiminoglutamate => glutamate (M00045)
NADH:quinone oxidoreductase, prokaryotes (M00144)
Succinate dehydrogenase, prokaryotes (M00149)
Citrate cycle, first carbon oxidation, oxaloacetate => 2-oxoglutarate (M00010)
Citrate cycle, second carbon oxidation, 2-oxoglutarate => oxaloacetate (M00011)
Glyoxylate cycle (M00012)
Glycolysis, core module involving three-carbon compounds (M00002)
Gluconeogenesis, oxaloacetate => fructose-6P (M00003)
Pentose phosphate pathway (Pentose phosphate cycle) (M00004)
PRPP biosynthesis, ribose-5P => PRPP (M00005)
Pentose phosphate pathway, oxidative phase, glucose-6P => ribulose-5P (M00006)
NAD biosynthesis, aspartate => quinolinate => NAD (M00115)
Ubiquinone biosynthesis, prokaryotes, chorismate (+ polyprenyl-PP) => ubiquinol (M00117)
Glutathione biosynthesis, glutamate => glutathione (M00118)
Pantothenate biosynthesis, valine/L-aspartate => pantothenate (M00119)
Pentose phosphate pathway, non-oxidative phase, fructose-6P => ribose-5P (M00007)
Entner-Doudoroff pathway, glucose-6P => glyceraldehyde-3P + pyruvate (M00008)
Citrate cycle (TCA cycle, Krebs cycle) (M00009)
Proline biosynthesis, glutamate => proline (M00015)
Lysine biosynthesis, succinyl-DAP pathway, aspartate => lysine (M00016)
Threonine biosynthesis, aspartate => homoserine => threonine (M00018)
Coenzyme A biosynthesis, pantothenate => CoA (M00120)
Heme biosynthesis, plants and bacteria, glutamate => heme (M00121)
Cobalamin biosynthesis, cobyrinate a,c-diamide => cobalamin (M00122)
Biotin biosynthesis, pimeloyl-ACP/CoA => biotin (M00123)
Acylglycerol degradation (M00098)
Assimilatory sulfate reduction, sulfate => H2S (M00176)
Homoprotocatechuate degradation, homoprotocatechuate => 2-oxohept-3-enedioate (M00533)
Purine degradation, xanthine => urea (M00546)
Cytochrome bc1 complex respiratory unit (M00151)
Cytochrome c oxidase, prokaryotes (M00155)
UDP-Glc biosynthesis, Glc => UDP-Glc (M00549)
Galactonate degradation, De Ley-Doudoroff pathway, galactonate => glycerate-3P (M00552)
Betaine biosynthesis, choline => betaine (M00555)
Glycine cleavage system (M00621)
Cytochrome o ubiquinol oxidase (M00417)
Benzoate degradation, benzoate => catechol / methylbenzoate => methylcatechol (M00551)
Nicotinate degradation, nicotinate => fumarate (M00622)
Anthranilate degradation, anthranilate => catechol (M00637)
Catechol ortho-cleavage, catechol => 3-oxoadipate (M00568)
Isoleucine biosynthesis, threonine => 2-oxobutanoate => isoleucine (M00570)
F-type ATPase, prokaryotes and chloroplasts (M00157)
Phosphate acetyltransferase-acetate kinase pathway, acetyl-CoA => acetate (M00579)
Leucine biosynthesis, 2-oxoisovalerate => 2-oxoisocaproate (M00432)
Fatty acid biosynthesis, initiation (M00082)
Fatty acid biosynthesis, elongation (M00083)
CAM (Crassulacean acid metabolism), dark (M00168)
Pyruvate oxidation, pyruvate => acetyl-CoA (M00307)
beta-Oxidation (M00087)
Phosphatidylcholine (PC) biosynthesis, PE => PC (M00091)
Phosphatidylethanolamine (PE) biosynthesis, PA => PS => PE (M00093)
Arginine biosynthesis, ornithine => arginine (M00844)
dTDP-L-Rha biosynthesis, Glc-1P => dTDP-L-Rha (M00793)
Arginine succinyltransferase pathway, arginine => glutamate (M00879)
Lipoic acid biosynthesis, plants and bacteria, octanoyl-ACP => dihydrolipoyl-E2/H (M00881)
Molybdenum cofactor biosynthesis, GTP => molybdenum cofactor (M00880)
Pyrimidine deoxyribonucleotide biosynthesis, UDP => dTTP (M00938)
Betaine degradation, bacteria, betaine => pyruvate (M00975)
Hydroxyproline degradation, trans-4-hydroxy-L-proline => 2-oxoglutarate (M00948)
Proline degradation, proline => glutamate (M00970)
Guanine ribonucleotide degradation, GMP => Urate (M00959)
UDP-GlcNAc biosynthesis, prokaryotes, Fru-6P => UDP-GlcNAc (M00909)
Adenine ribonucleotide degradation, AMP => Urate (M00958)
Ectoine degradation, ectoine => aspartate (M00919)
UDP-MurNAc biosynthesis, Fru-6P => UDP-MurNAc (M00995)
PreQ1 biosynthesis, GTP => 7-Aminomethyl-7-deazaguanine (M00988)
UDP-MurNAc biosynthesis, anhMurNAc => UDP-MurNAc (M00996)
Methylcitrate cycle (M00982)
GDP-Man biosynthesis, Fru-6P => GDP-Man (M01000)
GDP-6-deoxy-Tal biosynthesis, GDP-Man => GDP-6-deoxy-Tal (M01019)

[Related pathways]
Glycolysis / Gluconeogenesis; Citrate cycle (TCA cycle); Pentose phosphate pathway; Pentose and glucuronate interconversions; Fructose and mannose metabolism; Galactose metabolism; Ascorbate and aldarate metabolism; Fatty acid biosynthesis; Fatty acid degradation; Mycolic acid biosynthesis; Steroid biosynthesis; Ubiquinone and other terpenoid-quinone biosynthesis; Oxidative phosphorylation; Arginine biosynthesis; Purine metabolism; Pyrimidine metabolism; Alanine, aspartate and glutamate metabolism; Glycine, serine and threonine metabolism; Monobactam biosynthesis; Cysteine and methionine metabolism; Valine, leucine and isoleucine degradation; Valine, leucine and isoleucine biosynthesis; Lysine biosynthesis; Lysine degradation; Arginine and proline metabolism; Carbapenem biosynthesis; Histidine metabolism; Tyrosine metabolism; Phenylalanine metabolism; Chlorocyclohexane and chlorobenzene degradation; Benzoate degradation; Fluorobenzoate degradation; Tryptophan metabolism; Phenylalanine, tyrosine and tryptophan biosynthesis; Novobiocin biosynthesis; beta-Alanine metabolism; Taurine and hypotaurine metabolism; Phosphonate and phosphinate metabolism; Selenocompound metabolism; Cyanoamino acid metabolism; D-Amino acid metabolism; Glutathione metabolism; Starch and sucrose metabolism; Other glycan degradation; Amino sugar and nucleotide sugar metabolism; Streptomycin biosynthesis; Polyketide sugar unit biosynthesis; Acarbose and validamycin biosynthesis; Lipopolysaccharide biosynthesis; Biosynthesis of various nucleotide sugars; Exopolysaccharide biosynthesis; Peptidoglycan biosynthesis; Teichoic acid biosynthesis; Glycerolipid metabolism; Inositol phosphate metabolism; Glycerophospholipid metabolism; alpha-Linolenic acid metabolism; Sphingolipid metabolism; Pyruvate metabolism; Xylene degradation; Toluene degradation; Chloroalkane and chloroalkene degradation; Naphthalene degradation; Aminobenzoate degradation; Glyoxylate and dicarboxylate metabolism; Nitrotoluene degradation; Propanoate metabolism; Styrene degradation; Butanoate metabolism; C5-Branched dibasic acid metabolism; One carbon pool by folate; Methane metabolism; Carbon fixation by Calvin cycle; Other carbon fixation pathways; Thiamine metabolism; Riboflavin metabolism; Vitamin B6 metabolism; Nicotinate and nicotinamide metabolism; Pantothenate and CoA biosynthesis; Biotin metabolism; Lipoic acid metabolism; Folate biosynthesis; Atrazine degradation; Porphyrin metabolism; Terpenoid backbone biosynthesis; Limonene degradation; Carotenoid biosynthesis; Pinene, camphor and geraniol degradation; Sesquiterpenoid and triterpenoid biosynthesis; Nitrogen metabolism; Sulfur metabolism; Caprolactam degradation; Degradation of flavonoids; Steroid degradation; Biosynthesis of various alkaloids; Biosynthesis of various antibiotics; Biosynthesis of various plant secondary metabolites; Biosynthesis of unsaturated fatty acids; Biosynthesis of siderophore group nonribosomal peptides
